Organism: Bos taurus
Category: Metabolic

Summary
A triglyceride (TG, triacylglycerol, TAG, or triacylglyceride) is an ester derived from glycerol and three fatty acids. Triglycerides are the main constituents of body fat in humans and other animals, as well as vegetable fat. They are also present in the blood to enable the bidirectional transference of adipose fat and blood glucose from the liver, and are a major component of human skin oils (Wikipedia). De novo biosynthesis of triglycerides is also known as the phosphatidic acid pathway, and it is mainly associated with the liver and adipose tissue. All membrane-localized enzymes are coloured dark green in the image. First, dihydroxyacetone phosphate (or glycerone phosphate) from glycolysis is used by the cytosolic enzyme glycerol-3-phosphate dehydrogenase [NAD(+)] to synthesize sn-glycerol 3-phosphate. Second, the mitochondrial outer membrane enzyme glycerol-3-phosphate acyltransferase esterifies an acyl-group to the sn-1 position of sn-glycerol 3-phosphate to form 1-acyl-sn-glycerol 3-phosphate (lysophosphatidic acid or LPA). The next three steps are localized to the endoplasmic reticulum membrane. The enzyme 1-acyl-sn-glycerol-3-phosphate acyltransferase converts LPA into phosphatidic acid (1,2-diacyl-sn-glycerol 3-phosphate) by esterifying an acyl-group to the sn-2 position of the glycerol backbone. Next, magnesium-dependent phosphatidate phosphatase catalyzes the conversion of phosphatidic acid into diacylglycerol. Last, the enzyme diacylglycerol O-acyltransferase synthesizes triacylglycerol from diacylglycerol and a fatty acyl-CoA.

Reactions
1. NADH + Dihydroxyacetone phosphate + Hydrogen Ion => NAD + Glycerol 3-phosphate; enzyme: Glycerol-3-phosphate dehydrogenase [NAD(+)], cytoplasmic (GPD1)
2. Glycerol 3-phosphate + cis-Vaccenoyl-CoA => Coenzyme A + LPA(18:1(11Z)/0:0); enzyme: Dihydroxyacetone phosphate acyltransferase (GNPAT)
3. Transport: LPA(18:1(11Z)/0:0) [Mitochondrial Outer Membrane] => LPA(18:1(11Z)/0:0) [Endoplasmic Reticulum Membrane]
4. Gondoyl-CoA + LPA(18:1(11Z)/0:0) => Coenzyme A + PA(18:1(11Z)/20:1(11Z)); enzyme: 1-acyl-sn-glycerol-3-phosphate acyltransferase alpha (AGPAT1)
5. Water + PA(18:1(11Z)/20:1(11Z)) => DG(18:1(11Z)/20:1(11Z)/0:0) + Phosphate; enzyme: Lipin 1 (LPIN1)
6. DG(18:1(11Z)/20:1(11Z)/0:0) + Arachidonyl-CoA => Coenzyme A + TG(18:1(11Z)/20:1(11Z)/20:4(5Z,8Z,11Z,14Z)); enzyme: Diacylglycerol O-acyltransferase 1 (DGAT1)

Linked pathways
Glycolysis via Dihydroxyacetone phosphate

Proteins
Glycerol-3-phosphate dehydrogenase [NAD(+)], cytoplasmic (GPD1, Q5EA88); Dihydroxyacetone phosphate acyltransferase (GNPAT, A4IF87); Lipin 1 (LPIN1, E1BPE8); Diacylglycerol O-acyltransferase 1 (DGAT1, Q8MK44); 1-acyl-sn-glycerol-3-phosphate acyltransferase alpha (AGPAT1, Q95JH2)

Metabolites
Arachidonyl-CoA; Coenzyme A; DG(18:1(11Z)/20:1(11Z)/0:0); Dihydroxyacetone phosphate; Glycerol 3-phosphate; Gondoyl-CoA; Hydrogen Ion; LPA(18:1(11Z)/0:0); NAD; NADH; PA(18:1(11Z)/20:1(11Z)); Phosphate; TG(18:1(11Z)/20:1(11Z)/20:4(5Z,8Z,11Z,14Z)); Water; cis-Vaccenoyl-CoA

Pathway: De Novo Triacylglycerol Biosynthesis TG(18:1(11Z)/20:1(11Z)/20:4(5Z,8Z,11Z,14Z)) (SMP0074994, PW076010)